Glutathione metabolism in Levilactobacillus koreensis
Subsystem of KBase model GCF_001050435.1, a genome-scale metabolic model of Levilactobacillus koreensis. It holds 3 reactions and 4 genes.
The model file names no subsystems; reactions are grouped by the subsystem or pathway that their identifiers have in BiGG, VMH, KEGG or MetaCyc, so a group may be only a fragment of its pathway.

reaction | equation | compartment | EC | gene rule | PMID
rxn00650_c0: L-cysteinylglycine dipeptidase | H2O + Cys-Gly <=> Glycine + L-Cysteine | cytosol | 3.4.11.1, 3.4.11.2, 3.4.11.23 | (ABN16_RS03170 and ABN16_RS08575) or ABN16_RS13415 | -
rxn00351_c0: gamma-L-Glutamyl-L-cysteine:glycine ligase (ADP-forming) | ATP + Glycine + gamma-Glutamylcysteine => ADP + Phosphate + GSH + H+ | cytosol | 6.3.2.3 | - | -
rxn00646_c0: L-Glutamate:L-cysteine gamma-ligase (ADP-forming) | ATP + L-Glutamate + L-Cysteine => ADP + Phosphate + H+ + gamma-Glutamylcysteine | cytosol | 6.3.2.2 | ABN16_RS10585 | -